AGORA2 Clostridium bolteae 90A9: Aminobenzoate degradation
Organism: Clostridium bolteae 90A9
4 reactions and 4 genes.

1. 4 hydroxybenzoate carboxy lyase phenol forming (4HBZCL)
   4-hydroxybenzoate + H+ ⇌ CO2 + Phenol  (cytosol)
   Genes: HMPREF1085_RS26765 [WP_002577944.1] or HMPREF1085_RS26765
   MetaNetX MNXR7063

2. 4-aminobenzoate,NADPH:oxygen oxidoreductase (1-hydroxylating, decarboxylating) (ABZOOR)
   4-Aminobenzoate + 2 H+ + NADPH + O2 → 4-Aminophenol + CO2 + H2O + NADP+  (cytosol)
   Genes: HMPREF1085_RS20925 or HMPREF1085_RS20935

3. 4-aminobenzoate,NADH:oxygen oxidoreductase (1-hydroxylating, decarboxylating) (ABZOR)
   4-Aminobenzoate + 2 H+ + NADH + O2 → 4-Aminophenol + CO2 + H2O + NAD+  (cytosol)
   Genes: HMPREF1085_RS20935 or HMPREF1085_RS20925

4. Dihydrophloroglucinol hydrolase (DHPGH)
   Dihydrophloroglucinol + H2O ⇌ 3-Hydroxy-5-oxohexanoate + H+  (cytosol)
   Genes: HMPREF1085_RS04250